AGORA2 Bifidobacterium longum infantis ATCC 15697: Reactions with no subsystem
Organism: Bifidobacterium longum infantis ATCC 15697
3 reactions and 9 genes.

1. ATP synthase (four protons for one ATP) (ATPS4), EC 3.6.3.14
   ADP [cytosol] + 4 H+ [extracellular space] + phosphate [cytosol] -> ATP [cytosol] + H2O [cytosol] + 3 H+ [cytosol]
   Genes: 391904.5.peg.302 and 391904.5.peg.303 and 391904.5.peg.304 and 391904.5.peg.305 and 391904.5.peg.306 and 391904.5.peg.307 and 391904.5.peg.308 and 391904.5.peg.309
   MetaNetX MNXR81785

2. ferredoxin oxidoreductase (FRDOr), EC 1.18.1.2
   Reduced ferredoxin + NADP+ <-> Oxidized ferredoxin + H+ + NADPH  (cytosol)
   Genes: 391904.5.peg.117
   MetaNetX MNXR2293

3. biomass525
   0.0078094 acyl carrier protein + 0.092476 Peptidoglycan polymer (n subunits) + 0.50006 L-alanine + 0.0078094 S-Adenosyl-L-methionine + 0.28827 L-arginine + 0.23468 L-asparagine + 0.23468 L-aspartate + 40.1701 ATP + 0.0078094 calcium(2+) + 0.0078094 Chloride + 0.0078094 CoA + 0.0078094 Co2+ + 0.12988 CTP + 0.0078094 Cu2+ + 0.08898 L-cysteine + 0.011747 dATP + 0.011747 dCTP + 0.011747 dGTP + DNA replication + 0.011747 dTTP + 0.0078094 FAD + 0.0078094 Fe2+ + 0.0078094 Fe3+ + 0.25601 L-glutamine + 0.25601 L-glutamate + 0.5958 Glycine + 0.001806 glycerol teichoic acid (n=45), linked, unsubstituted + 0.001806 glycerol teichoic acid (n=45), linked, D-ala substituted + 0.001806 glycerol teichoic acid (n=45), linked, glucose substituted + 0.2091 GTP + 34.7965 H2O + 0.092623 L-histidine + 0.28255 L-isoleucine + 0.0078094 potassium + 0.43866 L-leucine + 0.33355 L-lysine + 0.14934 L-methionine + 0.0078094 magnesium + 0.0078094 Mn2+ + 0.0078094 NAD+ + 0.0078094 NADP+ + 0.18056 L-phenylalanine + 0.21543 L-proline + Protein biosynthesis + 0.0078094 Pyridoxal 5-phosphate + 0.0078094 Riboflavin + RNA transcription + 0.2097 L-serine + 0.0078094 sulfate + 0.001885 minor teichoic acid (acetylgalactosamine glucose phosphate, n=30) + 0.24665 L-threonine + 0.055157 L-tryptophan + 0.13425 L-tyrosine + 0.092476 Undecaprenyl diphosphate + 0.001806 UDP-D-glucuronate + 0.14027 UTP + 0.4116 L-valine + 0.0078094 Zinc -> 0.092476 Peptidoglycan polymer (n-1 subunits) + 40 ADP + 0.0078094 apoprotein + Produced biomass + 40 H+ + 39.9922 phosphate + 0.6024 Diphosphate  (cytosol)